Methane metabolism in Chlamydia pneumoniae TW-183
Subsystem of 182082.4 (emmamglass/Bacterial_Pathogens_GENRE_Database), a genome-scale metabolic model of Chlamydia pneumoniae TW-183. It holds 3 reactions and 3 genes.
The model file names no subsystems; reactions are grouped by the subsystem or pathway that their identifiers have in BiGG, VMH, KEGG or MetaCyc, so a group may be only a fragment of its pathway.
Identifiers like cpn:CPn0521 are KEGG genes, often of other species, which seem to stand in for this genome's matching genes.

reaction | equation | compartment | EC | gene rule | PMID
5,10-methylenetetrahydromethanopterin:glycine hydroxymethyltransferase | H4MPT + L-Serine <=> 5,10-Methylenetetrahydromethanopterin + H2O + Glycine | cytosol | 2.1.2.-, 2.1.2.1 | cpn:CPn0521 | -
Phosphofructokinase | ATP + D-fructose-6-phosphate <=> D-fructose-1,6-bisphosphate + ADP + H+ | cytosol | 2.7.1.11 | cpn:CPn0208 | -
Fructose-Bisphosphate Aldolase, Putative | Glycerone-phosphate + Glyceraldehyde3-phosphate <=> D-fructose-1,6-bisphosphate | cytosol | 4.1.2.13 | cpn:CPn0281 | -

Genes: cpn:CPn0521, cpn:CPn0208, cpn:CPn0281